A KEGG organism pathway
Organism: Streptococcus intermedius C270 (Prokaryotes > Bacteria > Bacilli > Streptococcus)
Derived from the reference map by orthology, which does not show that the pathway is active here.

## Reactions
* L-Alanine <=> D-Alanine (R00401, EC 5.1.1.1). Catalysed by alanine racemase: alr (SII_1467).
* D-Alanine => D-Alanyl-D-alanine. ATP + 2 D-Alanine <=> ADP + Orthophosphate + D-Alanyl-D-alanine (R01150, EC 6.3.2.4). Catalysed by D-alanine-D-alanine ligase: ddl (SII_0413).
* D-Alanine => O-D-Alanyl-poly(ribitol phosphate). ATP + D-Alanine + Poly(ribitol phosphate) <=> AMP + Diphosphate + O-D-Alanyl-poly(ribitol phosphate) (R02718, EC 6.1.1.13). Catalysed by D-alanine--poly(phosphoribitol) ligase subunit 1: dltA (SII_1823); D-alanine--poly(phosphoribitol) ligase subunit 2: dltC (SII_1821).
* D-Glutamate => UDP-N-acetylmuramoyl-L-alanyl-D-glutamate. ATP + UDP-N-acetylmuramoyl-L-alanine + D-Glutamate <=> ADP + Orthophosphate + UDP-N-acetylmuramoyl-L-alanyl-D-glutamate (R02783, EC 6.3.2.9). Catalysed by UDP-N-acetylmuramoylalanine--D-glutamate ligase: murD (SII_1278).
* L-Glutamate <=> D-Glutamate (R00260, EC 5.1.1.3). Catalysed by glutamate racemase: murI (SII_0360).
* meso-2,6-Diaminoheptanedioate => L-Lysine. meso-2,6-Diaminoheptanedioate <=> L-Lysine + CO2 (R00451, EC 4.1.1.20). Catalysed by diaminopimelate decarboxylase: lysA (SII_0358).

The pathway described above: D-Amino acid metabolism - Streptococcus intermedius C270
KEGG pathway siu00470
Class: Metabolism > Metabolism of other amino acids
